De Novo Triacylglycerol Biosynthesis TG(15:0/20:1(11Z)/18:4(6Z,9Z,12Z,15Z)) (SMP0151551)

Organism: Bos taurus
Category: Metabolite Pathway / Metabolic
Propagated by homology from SMP0017221

Reactions among these elements
1. Dihydroxyacetone phosphate + NADH => Glycerol 3-phosphate + NAD; catalysed by Glycerol-3-phosphate dehydrogenase [NAD(+)], cytoplasmic (GPD1)
2. Pentadecanoyl-CoA + Glycerol 3-phosphate => Coenzyme A + LysoPA(15:0/0:0); catalysed by Glycerol-3-phosphate acyltransferase (GNPAT), glycerol-3-phosphate acyltransferase
3. LysoPA(15:0/0:0) + Gondoyl-CoA => Coenzyme A + PA(15:0/20:1(11Z)); catalysed by 1-Acyl-sn-glycerol-3-phosphate acyltransferase (AGPAT1)
4. PA(15:0/20:1(11Z)) + Water => DG(15:0/20:1(11Z)/0:0) + Phosphate; catalysed by Phosphatidate phosphatase
5. DG(15:0/20:1(11Z)/0:0) + Stearidonoyl-CoA => TG(15:0/20:1(11Z)/18:4(6Z,9Z,12Z,15Z)) + Coenzyme A; catalysed by Diacylglycerol O-acyltransferase

Proteins
Glycerol-3-phosphate dehydrogenase [NAD(+)], cytoplasmic (GPD1, Q5EA88)

Metabolites
Coenzyme A; DG(15:0/20:1(11Z)/0:0); Dihydroxyacetone phosphate; Glycerol 3-phosphate; Gondoyl-CoA; Hydrogen Ion; LysoPA(15:0/0:0); NAD; NADH; PA(15:0/20:1(11Z)); Pentadecanoyl-CoA; Phosphate; Stearidonoyl-CoA; TG(15:0/20:1(11Z)/18:4(6Z,9Z,12Z,15Z)); Water

Description
A triglyceride (TG, triacylglycerol, TAG, or triacylglyceride) is an ester derived from glycerol and three fatty acids. Triglycerides are the main constituents of body fat in humans and other animals, as well as vegetable fat. They are also present in the blood to enable the bidirectional transference of adipose fat and blood glucose from the liver, and are a major component of human skin oils. (Wikipedia) De novo biosynthesis of triglycerides is also known as the phosphatidic acid pathway, and it is mainly associated with the liver and adipose tissue. All membrane-localized enzymes are coloured dark green in the image. First, dihydroxyacetone phosphate (or glycerone phosphate) from glycolysis is used by the cytosolic enzyme glycerol-3-phosphate dehydrogenase [NAD(+)] to synthesize sn-glycerol 3-phosphate. Second, the mitochondrial outer membrane enzyme glycerol-3-phosphate acyltransferase esterifies an acyl-group to the sn-1 position of sn-glycerol 3-phosphate to form 1-acyl-sn-glycerol 3-phosphate (lysophosphatidic acid or LPA). The next three steps are localized to the endoplasmic reticulum membrane. The enzyme 1-acyl-sn-glycerol-3-phosphate acyltransferase converts LPA into phosphatidic acid (1,2-diacyl-sn-glycerol 3-phosphate) by esterifying an acyl-group to the sn-2 position of the glycerol backbone. Next, magnesium-dependent phosphatidate phosphatase catalyzes the conversion of phosphatidic acid into diacylglycerol. Last, the enzyme diacylglycerol O-acyltransferase synthesizes triacylglycerol from diacylglycerol and a fatty acyl-CoA.

References
PMID 16305752, PMID 16276094, PMID 11860120, PMID 19393038, PMID 11827942, PMID 12077321